Transport in Dyadobacter fermentans DSM 18053
Subsystem of KBase model GCF_000023125.1, a genome-scale metabolic model of Dyadobacter fermentans DSM 18053. It holds 55 reactions and 30 genes.
The model file names no subsystems; reactions are grouped by the subsystem or pathway that their identifiers have in BiGG, VMH, KEGG or MetaCyc, so a group may be only a fragment of its pathway.

1. ADNt2r
   H+ [extracellular space] + Adenosine [extracellular space] ⇌ H+ [cytosol] + Adenosine [cytosol]
   Genes: DFER_RS13855

2. Lead (Pb+2) ABC transporter
   H2O [cytosol] + ATP [cytosol] + Pb [cytosol] → ADP [cytosol] + Phosphate [cytosol] + H+ [cytosol] + Pb [extracellular space]
   Genes: DFER_RS15395 and DFER_RS15370 and DFER_RS05855

3. oligopeptide-transporting ATPase, EC 3.6.3.23, 3.A.1.5.-
   H2O [cytosol] + ATP [cytosol] + L-alanylglycine [extracellular space] → ADP [cytosol] + Phosphate [cytosol] + H+ [cytosol] + L-alanylglycine [cytosol]
   Genes: DFER_RS14575

4. deoxyuridine transport in via proton symport
   H+ [extracellular space] + Deoxyuridine [extracellular space] ⇌ H+ [cytosol] + Deoxyuridine [cytosol]
   Genes: DFER_RS13855

5. Dipeptide transport via ABC system (ala-thr), EC 3.A.1.5.-
   H2O [cytosol] + ATP [cytosol] + ala-L-Thr-L [extracellular space] → ADP [cytosol] + Phosphate [cytosol] + H+ [cytosol] + ala-L-Thr-L [cytosol]
   Genes: DFER_RS14575

6. phosphate ABC transporter permease protein
   PPi [cytosol] + H+ [cytosol] → PPi [extracellular space] + H+ [extracellular space]
   Genes: DFER_RS23565

7. Dipeptide transport via ABC system (ala-glu), EC 3.A.1.5.-
   H2O [cytosol] + ATP [cytosol] + ala-L-glu-L [extracellular space] → ADP [cytosol] + Phosphate [cytosol] + H+ [cytosol] + ala-L-glu-L [cytosol]
   Genes: DFER_RS14575

8. INSt2r
   H+ [extracellular space] + Inosine [extracellular space] ⇌ H+ [cytosol] + Inosine [cytosol]
   Genes: DFER_RS13855

9. Transport of cytidine, extracellular
   H+ [extracellular space] + Cytidine [extracellular space] ⇌ H+ [cytosol] + Cytidine [cytosol]
   Genes: DFER_RS13855

10. Transport of thymidine, extracellular
   H+ [extracellular space] + Thymidine [extracellular space] ⇌ H+ [cytosol] + Thymidine [cytosol]
   Genes: DFER_RS13855

11. chromate transport out via proton antiport, EC 2.A.51.-.-
   H+ [extracellular space] + chromate [cytosol] ⇌ H+ [cytosol] + chromate [extracellular space]
   Genes: DFER_RS13385

12. oligopeptide-transporting ATPase, EC 3.6.3.23, 3.A.1.5.-
   H2O [cytosol] + ATP [cytosol] + Cys-Gly [extracellular space] → ADP [cytosol] + Phosphate [cytosol] + H+ [cytosol] + Cys-Gly [cytosol]
   Genes: DFER_RS14575

13. Ammonia transport via diffusion
   NH3 [extracellular space] ⇌ NH3 [cytosol]
   Genes: DFER_RS02185

14. oligopeptide-transporting ATPase, EC 3.6.3.23, 3.A.1.5.-
   H2O [cytosol] + ATP [cytosol] + Gly-Met [extracellular space] → ADP [cytosol] + Phosphate [cytosol] + H+ [cytosol] + Gly-Met [cytosol]
   Genes: DFER_RS14575

15. cytochrome oxidase bo3 (ubiquinol-8: 2.5 protons)
   0.5 O2 [cytosol] + 2.5 H+ [cytosol] + Ubiquinol-8 [cytosol] → H2O [cytosol] + 2.5 H+ [extracellular space] + Ubiquinone-8 [cytosol]
   Genes: (DFER_RS28185 and DFER_RS28180) or DFER_RS19745

16. Transport of deoxyadenosine, extracellular
   H+ [extracellular space] + Deoxyadenosine [extracellular space] ⇌ H+ [cytosol] + Deoxyadenosine [cytosol]
   Genes: DFER_RS13855

17. oligopeptide-transporting ATPase, EC 3.6.3.23, 3.A.1.5.-
   H2O [cytosol] + ATP [cytosol] + ala-L-asp-L [extracellular space] → ADP [cytosol] + Phosphate [cytosol] + H+ [cytosol] + ala-L-asp-L [cytosol]
   Genes: DFER_RS14575

18. Transport of deoxycytidine, extracellular
   H+ [extracellular space] + Deoxycytidine [extracellular space] ⇌ H+ [cytosol] + Deoxycytidine [cytosol]
   Genes: DFER_RS13855

19. Gly-Phe ABC transporters, EC 3.A.1.5.-
   H2O [cytosol] + ATP [cytosol] + Gly-Phe [extracellular space] → ADP [cytosol] + Phosphate [cytosol] + H+ [cytosol] + Gly-Phe [cytosol]
   Genes: DFER_RS14575

20. Gly-Cys ABC transporters, EC 3.A.1.5.-
   H2O [cytosol] + ATP [cytosol] + Gly-Cys [extracellular space] → ADP [cytosol] + Phosphate [cytosol] + H+ [cytosol] + Gly-Cys [cytosol]
   Genes: DFER_RS14575

21. deoxyguanosine transport in via proton symport
   H+ [extracellular space] + Deoxyguanosine [extracellular space] ⇌ H+ [cytosol] + Deoxyguanosine [cytosol]
   Genes: DFER_RS13855

22. oligopeptide-transporting ATPase, EC 3.6.3.23, 3.A.1.5.-
   H2O [cytosol] + ATP [cytosol] + Gly-Gln [extracellular space] → ADP [cytosol] + Phosphate [cytosol] + H+ [cytosol] + Gly-Gln [cytosol]
   Genes: DFER_RS14575

23. deoxyinosine transport in via proton symport
   H+ [extracellular space] + Deoxyinosine [extracellular space] ⇌ H+ [cytosol] + Deoxyinosine [cytosol]
   Genes: DFER_RS13855

24. ATP phosphohydrolase (vitamin B12-importing), EC 3.6.3.33
   H2O [cytosol] + ATP [cytosol] + Vitamin B12r [extracellular space] → ADP [cytosol] + Phosphate [cytosol] + H+ [cytosol] + Vitamin B12r [cytosol]
   Genes: DFER_RS16515

25. monosaccharide-transporting ATPase, EC 3.6.3.17
   H2O [cytosol] + ATP [cytosol] + Thyminose [extracellular space] → ADP [cytosol] + Phosphate [cytosol] + H+ [cytosol] + Thyminose [cytosol]
   Genes: DFER_RS10460 and DFER_RS15670 and DFER_RS10445 and DFER_RS10450

26. Inorganic phosphate transporter, EC 2.A.20.-.-
   Phosphate [extracellular space] + H+ [extracellular space] ⇌ Phosphate [cytosol] + H+ [cytosol]
   Genes: DFER_RS23565

27. Gly-Try ABC transporters, EC 3.A.1.5.-
   H2O [cytosol] + ATP [cytosol] + Gly-Tyr [extracellular space] → ADP [cytosol] + Phosphate [cytosol] + H+ [cytosol] + Gly-Tyr [cytosol]
   Genes: DFER_RS14575

28. Proton sodium antiport
   H+ [cytosol] + Na+ [extracellular space] ⇌ H+ [extracellular space] + Na+ [cytosol]
   Genes: DFER_RS15280 or (DFER_RS14205 and DFER_RS01605) or (DFER_RS14205 and DFER_RS01605)

29. cobalt transport in/out via permease (no H+)
   Co2+ [cytosol] ⇌ Co2+ [extracellular space]
   Genes: DFER_RS24855 and DFER_RS16275 and DFER_RS01285

30. Transport of a-ketoglutarate, extracellular, EC 2.A.1.6.-
   2-Oxoglutarate [extracellular space] + H+ [extracellular space] ⇌ 2-Oxoglutarate [cytosol] + H+ [cytosol]
   Genes: DFER_RS19850 and DFER_RS15490

31. oligopeptide-transporting ATPase, EC 3.6.3.23, 3.A.1.5.-
   H2O [cytosol] + ATP [cytosol] + Ala-Leu [extracellular space] → ADP [cytosol] + Phosphate [cytosol] + H+ [cytosol] + Ala-Leu [cytosol]
   Genes: DFER_RS14575

32. oligopeptide-transporting ATPase, EC 3.6.3.23
   H2O [cytosol] + ATP [cytosol] + gly-asp-L [extracellular space] → ADP [cytosol] + Phosphate [cytosol] + H+ [cytosol] + gly-asp-L [cytosol]
   Genes: DFER_RS14575

33. nitrate transport in via proton symport
   H+ [extracellular space] + Nitrate [extracellular space] ⇌ H+ [cytosol] + Nitrate [cytosol]
   Genes: DFER_RS10145

34. Hypoxanthine ion-coupled transport
   H+ [extracellular space] + HYXN [extracellular space] ⇌ H+ [cytosol] + HYXN [cytosol]
   Genes: DFER_RS26360

35. Dipeptide transport via ABC system (gly-pro-L), EC 3.A.1.5.-
   H2O [cytosol] + ATP [cytosol] + gly-pro-L [extracellular space] → ADP [cytosol] + Phosphate [cytosol] + H+ [cytosol] + gly-pro-L [cytosol]
   Genes: DFER_RS14575

36. cytochrome-c oxidase (H+/e- = 2), EC 1.9.3.1
   0.5 O2 [cytosol] + 6 H+ [cytosol] + 2 Cytochrome c2+ [cytosol] ⇌ H2O [cytosol] + 4 H+ [extracellular space] + 2 Cytochrome c3+ [cytosol]
   Genes: DFER_RS08805 and DFER_RS17205

37. D-ribose transport out via ABC system, EC 3.A.1.2.-
   H2O [cytosol] + ATP [cytosol] + D-Ribose [cytosol] → ADP [cytosol] + Phosphate [cytosol] + H+ [cytosol] + D-Ribose [extracellular space]
   Genes: DFER_RS10460 and DFER_RS15670 and DFER_RS10445 and DFER_RS10450

38. Gly-Leu ABC transporters, EC 3.A.1.5.-
   H2O [cytosol] + ATP [cytosol] + Gly-Leu [extracellular space] → ADP [cytosol] + Phosphate [cytosol] + H+ [cytosol] + Gly-Leu [cytosol]
   Genes: DFER_RS14575

39. O2 transport via diffusion
   O2 [extracellular space] ⇌ O2 [cytosol]

40. Vitamin ABC transport
   H2O [cytosol] + ATP [cytosol] + Vitamin B12 [extracellular space] → ADP [cytosol] + Phosphate [cytosol] + H+ [cytosol] + Vitamin B12 [cytosol]
   Genes: DFER_RS16515

41. choline transport via proton symport
   H+ [extracellular space] + Choline [extracellular space] ⇌ H+ [cytosol] + Choline [cytosol]
   Genes: DFER_RS09050

42. Dipeptide transport via ABC system (gly-glu)
   H2O [cytosol] + ATP [cytosol] + gly-glu-L [extracellular space] → ADP [cytosol] + Phosphate [cytosol] + H+ [cytosol] + gly-glu-L [cytosol]
   Genes: DFER_RS14575

43. oligopeptide-transporting ATPase, EC 3.6.3.23, 3.A.1.5.-
   H2O [cytosol] + ATP [cytosol] + Ala-Gln [extracellular space] → ADP [cytosol] + Phosphate [cytosol] + H+ [cytosol] + Ala-Gln [cytosol]
   Genes: DFER_RS14575

44. Dipeptide transport via ABC system (met-ala), EC 3.A.1.5.-
   H2O [cytosol] + ATP [cytosol] + met-L-ala-L [extracellular space] → ADP [cytosol] + Phosphate [cytosol] + H+ [cytosol] + met-L-ala-L [cytosol]
   Genes: DFER_RS14575

45. Dipeptide transport via ABC system (gly-asn), EC 3.A.1.5.-
   H2O [cytosol] + ATP [cytosol] + gly-asn-L [extracellular space] → ADP [cytosol] + Phosphate [cytosol] + H+ [cytosol] + gly-asn-L [cytosol]
   Genes: DFER_RS14575

46. oligopeptide-transporting ATPase, EC 3.6.3.23, 3.A.1.5.-
   H2O [cytosol] + ATP [cytosol] + Ala-His [extracellular space] → ADP [cytosol] + Phosphate [cytosol] + H+ [cytosol] + Ala-His [cytosol]
   Genes: DFER_RS14575

47. CO2 transporter via diffusion
   CO2 [extracellular space] ⇌ CO2 [cytosol]

48. chlorideion transport out via diffusion
   Cl- [extracellular space] → Cl- [cytosol]

49. transport of 4-hydroxybenzyl alcohol [extraorganism-cytosol](passive)
   4-Hydroxy-benzylalcohol [cytosol] → 4-Hydroxy-benzylalcohol [extracellular space]

50. ZN2t4
   Zn2+ [extracellular space] + H+ [cytosol] + K+ [cytosol] → Zn2+ [cytosol] + H+ [extracellular space] + K+ [extracellular space]

51. sulfate transport in via proton symport, EC 2.A.53.-.-
   Sulfate [extracellular space] + H+ [extracellular space] → Sulfate [cytosol] + H+ [cytosol]

52. Copper transport via ABC system
   H2O [cytosol] + ATP [cytosol] + Cu2+ [extracellular space] → ADP [cytosol] + Phosphate [cytosol] + Cu2+ [cytosol] + H+ [cytosol]
   Genes: DFER_RS15395 and DFER_RS15370 and DFER_RS05855 and DFER_RS26555

53. Copper-transporting ATPase, EC 3.6.3.-, 3.6.3.4, 3.A.3.-.-
   H2O [cytosol] + ATP [cytosol] + Cu2+ [cytosol] → ADP [cytosol] + Phosphate [cytosol] + Cu2+ [extracellular space] + H+ [cytosol]
   Genes: DFER_RS15395 and DFER_RS05855 and DFER_RS26555 and DFER_RS15370

54. Mg2+-importing ATPase, EC 3.6.3.2, 7.2.2.m
   H2O [cytosol] + ATP [cytosol] + Mg [extracellular space] → ADP [cytosol] + Phosphate [cytosol] + H+ [cytosol] + Mg [cytosol]

55. magnesium transport in/out via permease (no H+), EC 1.A.35.-.-
   Mg [cytosol] ⇌ Mg [extracellular space]
   Genes: DFER_RS24855 and DFER_RS16275 and DFER_RS01285

Genes: DFER_RS13855, DFER_RS15395, DFER_RS15370, DFER_RS05855, DFER_RS14575, DFER_RS23565, DFER_RS26555, DFER_RS13385, DFER_RS02185, DFER_RS28185, DFER_RS28180, DFER_RS19745, DFER_RS16515, DFER_RS10460, DFER_RS15670, DFER_RS10445, DFER_RS10450, DFER_RS15280, DFER_RS14205, DFER_RS01605, DFER_RS24855, DFER_RS16275, DFER_RS01285, DFER_RS19850, DFER_RS15490, DFER_RS10145, DFER_RS26360, DFER_RS08805, DFER_RS17205, DFER_RS09050